One carbon pool by folate in an organism or community that the file does not name
Subsystem of TBhypo680_SEED_model (celawson87/reverseEcology), a genome-scale metabolic model of an organism or community that the file does not name. It holds 6 reactions and 4 genes.
The model file names no subsystems; reactions are grouped by the subsystem or pathway that their identifiers have in BiGG, VMH, KEGG or MetaCyc, so a group may be only a fragment of its pathway.

1. 5-methyltetrahydrofolate:NADP+ oxidoreductase, EC 1.7.99.5
   NADP + 5-Methyltetrahydrofolate ⇌ H+ + 5-10-Methylenetetrahydrofolate + NADPH  (cytosol_0)
   Genes: kb|g.261671.CDS.439

2. 5-methyltetrahydrofolate:NAD+ oxidoreductase, EC 1.5.1.20
   5-Methyltetrahydrofolate + NAD ⇌ H+ + NADH + 5-10-Methylenetetrahydrofolate  (cytosol_0)
   Genes: kb|g.261671.CDS.439

3. 5,10-methylenetetrahydrofolate:NADP+ oxidoreductase, EC 1.5.1.5
   NADP + 5-10-Methylenetetrahydrofolate ⇌ 5-10-Methenyltetrahydrofolate + NADPH  (cytosol_0)
   Genes: kb|g.261671.CDS.31 and kb|g.261671.CDS.31

4. 5,10-Methenyltetrahydrofolate 5-hydrolase(decyclizing), EC 3.5.4.9
   H2O + 5-10-Methenyltetrahydrofolate ⇌ 10-Formyltetrahydrofolate + H+  (cytosol_0)
   Genes: (kb|g.261671.CDS.31 and kb|g.261671.CDS.31) or kb|g.261671.CDS.652

5. Formate:tetrahydrofolate ligase (ADP-forming), EC 3.5.4.9
   ATP + Tetrahydrofolate + Formate ⇌ 10-Formyltetrahydrofolate + Phosphate + ADP  (cytosol_0)
   Genes: kb|g.261671.CDS.652

6. 5-Formyltetrahydrofolate cyclo-ligase (ADP-forming), EC 6.3.3.2
   ATP + 5-Formyltetrahydrofolate → 5-10-Methenyltetrahydrofolate + Phosphate + ADP  (cytosol_0)
   Genes: kb|g.261671.CDS.712